# Cardiolipin Biosynthesis CL(a-13:0/i-12:0/i-15:0/i-17:0)[rac] (SMP0430805)

Organism: Mus musculus
Category: Metabolite Pathway / Metabolic

## Summary
Cardiolipin (CL) is an important component of the inner mitochondrial membrane where it constitutes about 20% of the total lipid composition. It is essential for the optimal function of numerous enzymes that are involved in mitochondrial energy metabolism (Wikipedia). Cardiolipin biosynthesis occurs mainly in the mitochondria, but there also exists an alternative synthesis route for CDP-diacylglycerol that takes place in the endoplasmic reticulum. This second route may supplement this pathway. All membrane-localized enzymes are coloured dark green in the image. First, dihydroxyacetone phosphate (or glycerone phosphate) from glycolysis is used by the cytosolic enzyme glycerol-3-phosphate dehydrogenase [NAD(+)] to synthesize sn-glycerol 3-phosphate. Second, the mitochondrial outer membrane enzyme glycerol-3-phosphate acyltransferase esterifies an acyl-group to the sn-1 position of sn-glycerol 3-phosphate to form 1-acyl-sn-glycerol 3-phosphate (lysophosphatidic acid or LPA). Third, the enzyme 1-acyl-sn-glycerol-3-phosphate acyltransferase converts LPA into phosphatidic acid (PA or 1,2-diacyl-sn-glycerol 3-phosphate) by esterifying an acyl-group to the sn-2 position of the glycerol backbone. PA is then transferred to the inner mitochondrial membrane to continue cardiolipin synthesis. Fourth, magnesium-dependent phosphatidate cytidylyltransferase catalyzes the conversion of PA into CDP-diacylglycerol. Fifth, CDP-diacylglycerol--glycerol-3-phosphate 3-phosphatidyltransferase synthesizes phosphatidylglycerophosphate (PGP). Sixth, phosphatidylglycerophosphatase and protein-tyrosine phosphatase dephosphorylates PGP to form phosphatidylglycerol (PG). Last, cardiolipin synthase catalyzes the synthesis of cardiolipin by transferring a phosphatidyl group from a second CDP-diacylglycerol to PG. It requires a divalent metal cation cofactor.

## References
PMID 3027100, PMID 3755721, PMID 3015943, PMID 1721057, PMID 16682971, PMID 16141072